One subsystem of SRR9222096.asm1 (Gibbons-Lab/2021_microbiome_course_data), a genome-scale metabolic model of an organism or community that the file does not name: 15 reactions and 16 genes.
The model file names no subsystems; reactions are grouped by the subsystem or pathway that their identifiers have in BiGG, VMH, KEGG or MetaCyc, so a group may be only a fragment of its pathway.

reaction | equation | compartment | EC | gene rule | PMID
Glucose 6-phosphate dehydrogenase | D-Glucose 6-phosphate + NADP+ ⇌ 6-phospho-D-glucono-1,5-lactone + H+ + NADPH | cytosol | 1.1.1.363, 1.1.1.49 | k141_177_27 | -
6-phosphogluconolactonase | 6-phospho-D-glucono-1,5-lactone + H2O → 6-Phospho-D-gluconate + H+ | cytosol | 3.1.1.31 | k141_129_25 or k141_177_27 or k141_177_28 | -
6-phosphogluconate dehydratase | 6-Phospho-D-gluconate → 2-Dehydro-3-deoxy-D-gluconate 6-phosphate + H2O | cytosol | 4.2.1.12 | k141_363_88 | -
2-dehydro-3-deoxy-phosphogluconate aldolase | 2-Dehydro-3-deoxy-D-gluconate 6-phosphate → Glyceraldehyde 3-phosphate + Pyruvate | cytosol | 4.1.2.14, 4.1.2.55 | k141_50_80 | -
Transaldolase | Glyceraldehyde 3-phosphate + Sedoheptulose 7-phosphate ⇌ D-Erythrose 4-phosphate + D-Fructose 6-phosphate | cytosol | 2.2.1.2 | k141_484_116 | -
Sedoheptulose 1,7-bisphosphate D-glyceraldehyde-3-phosphate-lyase | Sedoheptulose 1,7-bisphosphate ⇌ Dihydroxyacetone phosphate + D-Erythrose 4-phosphate | cytosol | 4.1.2.13 | k141_526_111 | -
Transketolase | D-Erythrose 4-phosphate + D-Xylulose 5-phosphate ⇌ D-Fructose 6-phosphate + Glyceraldehyde 3-phosphate | cytosol | 2.2.1.1 | k141_479_45 | -
Transketolase | Alpha-D-Ribose 5-phosphate + D-Xylulose 5-phosphate ⇌ Glyceraldehyde 3-phosphate + Sedoheptulose 7-phosphate | cytosol | 2.2.1.1 | k141_479_45 | -
Phosphofructokinase (s7p) | ATP + Sedoheptulose 7-phosphate → ADP + H+ + Sedoheptulose 1,7-bisphosphate | cytosol | 2.7.1.11 | k141_424_13 or k141_73_98 | -
Sedoheptulose-bisphosphatase | H2O + Sedoheptulose 1,7-bisphosphate → Phosphate + Sedoheptulose 7-phosphate | cytosol | 3.1.3.11, 3.1.3.37 | k141_73_37 | -
Phosphogluconate dehydrogenase | 6-Phospho-D-gluconate + NADP+ → CO2 + NADPH + D-Ribulose 5-phosphate | cytosol | 1.1.1.351, 1.1.1.44 | k141_177_26 | -
Ribulose 5-phosphate 3-epimerase | D-Ribulose 5-phosphate ⇌ D-Xylulose 5-phosphate | cytosol | 5.1.3.1 | k141_479_15 | -
Ribose-5-phosphate isomerase | Alpha-D-Ribose 5-phosphate ⇌ D-Ribulose 5-phosphate | cytosol | 5.3.1.6 | k141_469_207 or k141_479_44 | -
Glucose 6 phosphate isomerase | D-Glucose 6-phosphate ⇌ Beta D glucose 6 phosphate | cytosol | 5.1.3.15, 5.3.1.9 | k141_189_99 | -
Beta-D-Glucose-6-phosphate NADP+ 1-oxoreductase | Beta D glucose 6 phosphate + NADP+ → 6-phospho-D-glucono-1,5-lactone + H+ + NADPH | cytosol | 1.1.1.363, 1.1.1.49 | k141_177_27 | -

Subsystem: Pentose phosphate pathway